A KEGG organism pathway
Organism: Helicobacter pylori SouthAfrica20 (Prokaryotes > Bacteria > Campylobacterota > Helicobacter) (part 4 of 4)
Projected from a reference pathway through KEGG orthologs, so not all of it need apply to this organism.

Further reactions:
GTP <=> Guanosine 3'-diphosphate 5'-triphosphate. ATP + GTP <=> AMP + Guanosine 3'-diphosphate 5'-triphosphate (R00429, EC 2.7.6.5). Catalysed by GTP diphosphokinase / guanosine-3',5'-bis(diphosphate) 3'-diphosphatase: HPSA20_0818.
Guanosine 3'-diphosphate 5'-triphosphate <=> Guanosine 3',5'-bis(diphosphate). Guanosine 3'-diphosphate 5'-triphosphate + H2O <=> Guanosine 3',5'-bis(diphosphate) + Orthophosphate (R03409, EC 3.6.1.11, 3.6.1.40). Catalysed by exopolyphosphatase / guanosine-5'-triphosphate,3'-diphosphate pyrophosphatase: HPSA20_0309.
Guanosine 3',5'-bis(diphosphate) <=> GDP. Guanosine 3',5'-bis(diphosphate) + H2O <=> GDP + Diphosphate (R00336, EC 3.1.7.2). Catalysed by GTP diphosphokinase / guanosine-3',5'-bis(diphosphate) 3'-diphosphatase: HPSA20_0818.
3',5'-Cyclic GMP <=> GMP. 3',5'-Cyclic GMP + H2O <=> GMP (R01234, EC 3.1.4.17). Catalysed by 3',5'-cyclic-nucleotide phosphodiesterase: HPSA20_0451.
Guanine <=> GMP. GMP + Diphosphate <=> Guanine + 5-Phospho-alpha-D-ribose 1-diphosphate (R01229, EC 2.4.2.22). Catalysed by xanthine phosphoribosyltransferase: HPSA20_0774.
Xanthine <=> Xanthosine 5'-phosphate. Xanthosine 5'-phosphate + Diphosphate <=> Xanthine + 5-Phospho-alpha-D-ribose 1-diphosphate (R02142, EC 2.4.2.22). Catalysed by xanthine phosphoribosyltransferase: HPSA20_0774.
Xanthosine 5'-phosphate <=> Xanthosine. Xanthosine 5'-phosphate + H2O <=> Xanthosine + Orthophosphate (R02719, EC 3.1.3.5). Catalysed by 5'/3'-nucleotidase: surE.
Xanthosine <=> Xanthine. Xanthosine + Orthophosphate <=> Xanthine + alpha-D-Ribose 1-phosphate (R02297, EC 2.4.2.1). Catalysed by purine-nucleoside phosphorylase: deoD.
Deoxyguanosine <=> dGMP. dGMP + H2O <=> Deoxyguanosine + Orthophosphate (R01968, EC 3.1.3.5). Catalysed by 5'/3'-nucleotidase: surE.
Deoxyguanosine <=> Guanine. Deoxyguanosine + Orthophosphate <=> Guanine + 2-Deoxy-D-ribose 1-phosphate (R01969, EC 2.4.2.1). Catalysed by purine-nucleoside phosphorylase: deoD.
Tetrahydrofolate <=> 10-Formyltetrahydrofolate. 10-Formyltetrahydrofolate + H2O <=> Formate + Tetrahydrofolate (R00944, EC 3.5.1.10). Catalysed by formyltetrahydrofolate deformylase: purU (HPSA20_1487).
Tetrahydrofolate <=> 10-Formyltetrahydrofolate. L-Methionyl-tRNA + 10-Formyltetrahydrofolate <=> Tetrahydrofolate + N-Formylmethionyl-tRNA (R03940, EC 2.1.2.9). Catalysed by methionyl-tRNA formyltransferase: fmt (HPSA20_1219).
Adenylyl sulfate <=> P1,P4-Bis(5'-adenosyl)tetraphosphate. Adenylyl sulfate + ATP <=> Sulfate + P1,P4-Bis(5'-adenosyl)tetraphosphate (R01618, EC 2.7.7.53). Catalysed by ATP adenylyltransferase: HPSA20_0780.
Adenosine <=> Adenine. Adenosine + Orthophosphate <=> Adenine + alpha-D-Ribose 1-phosphate (R01561, EC 2.4.2.1). Catalysed by purine-nucleoside phosphorylase: deoD.
AMP <=> Adenine. AMP + Diphosphate <=> Adenine + 5-Phospho-alpha-D-ribose 1-diphosphate (R00190, EC 2.4.2.7). Catalysed by adenine phosphoribosyltransferase: apt (HPSA20_0586).
P1,P4-Bis(5'-adenosyl)tetraphosphate <=> ADP. ADP + ATP <=> Orthophosphate + P1,P4-Bis(5'-adenosyl)tetraphosphate (R00126, EC 2.7.7.53). Catalysed by ATP adenylyltransferase: HPSA20_0780.
3',5'-Cyclic AMP <=> AMP. 3',5'-Cyclic AMP + H2O <=> AMP (R00191, EC 3.1.4.17). Catalysed by 3',5'-cyclic-nucleotide phosphodiesterase: HPSA20_0451.
dADP <=> dAMP. ATP + dAMP <=> ADP + dADP (R01547, EC 2.7.4.3). Catalysed by adenylate kinase: HPSA20_0641.
dAMP <=> Deoxyadenosine. dAMP + H2O <=> Deoxyadenosine + Orthophosphate (R02088, EC 3.1.3.5). Catalysed by 5'/3'-nucleotidase: surE.
Deoxyadenosine <=> Adenine. Deoxyadenosine + Orthophosphate <=> Adenine + 2-Deoxy-D-ribose 1-phosphate (R02557, EC 2.4.2.1). Catalysed by purine-nucleoside phosphorylase: deoD.
1-(5'-Phosphoribosyl)-5-amino-4-imidazolecarboxamide <=> 5-Amino-4-imidazolecarboxyamide. 1-(5'-Phosphoribosyl)-5-amino-4-imidazolecarboxamide + Diphosphate <=> 5-Amino-4-imidazolecarboxyamide + 5-Phospho-alpha-D-ribose 1-diphosphate (R04378, EC 2.4.2.7). Catalysed by adenine phosphoribosyltransferase: apt.
Hypoxanthine <=> Deoxyinosine. Deoxyinosine + Orthophosphate <=> Hypoxanthine + 2-Deoxy-D-ribose 1-phosphate (R02748, EC 2.4.2.1). Catalysed by purine-nucleoside phosphorylase: deoD.
IMP <=> GMP. IMP + Ammonia + NADP+ <=> GMP + NADPH + H+ (R01134, EC 1.7.1.7). Catalysed by GMP reductase: guaC (HPSA20_0905).
Dimethylallyl diphosphate <=> tRNA containing 6-isopentenyladenosine. Dimethylallyl diphosphate + tRNA adenine <=> Diphosphate + tRNA containing 6-isopentenyladenosine (R01122, EC 2.5.1.75). Catalysed by tRNA dimethylallyltransferase: miaA (HPSA20_1464).
2-Oxobutanoate <=> Propanoyl-CoA. 2 Oxidized ferredoxin + 2-Oxobutanoate + CoA <=> 2 Reduced ferredoxin + Propanoyl-CoA + CO2 + 2 H+ (R01199, EC 1.2.7.1). Catalysed by pyruvate ferredoxin oxidoreductase alpha subunit: HPSA20_1185; pyruvate ferredoxin oxidoreductase beta subunit: HPSA20_1186; pyruvate ferredoxin oxidoreductase delta subunit: HPSA20_1184.
D-Fructose 1-phosphate <=> Glycerone phosphate. D-Fructose 1-phosphate <=> Glycerone phosphate + D-Glyceraldehyde (R02568, EC 4.1.2.13). Catalysed by fructose-bisphosphate aldolase, class II: fba.
beta-D-Glucose <=> beta-D-Glucose 6-phosphate. ATP + beta-D-Glucose <=> ADP + beta-D-Glucose 6-phosphate (R01600, EC 2.7.1.2). Catalysed by glucokinase: glk.
CTP <=> CMP. CTP + H2O <=> CMP + Diphosphate (R00515, EC 3.6.1.-). Catalysed by nucleoside triphosphate pyrophosphatase: maf (HPSA20_1338).
CMP <=> Cytidine. CMP + H2O <=> Cytidine + Orthophosphate (R00511, EC 3.1.3.5). Catalysed by 5'/3'-nucleotidase: surE.
dCTP <=> dUTP. dCTP + H2O <=> dUTP + Ammonia (R02325, EC 3.5.4.13). Catalysed by dCTP deaminase: dcd (HPSA20_1150).
dUDP <=> dUMP. ATP + dUMP <=> ADP + dUDP (R02098, EC 2.7.4.9). Catalysed by dTMP kinase: tmk.
L-Serine <=> Dehydroalanine. L-Serine <=> Dehydroalanine + H2O (R00590, EC 4.3.1.17). Catalysed by L-serine dehydratase: HPSA20_0150.
L-Serine <=> 5,10-Methylenetetrahydromethanopterin. L-Serine + 5,6,7,8-Tetrahydromethanopterin <=> 5,10-Methylenetetrahydromethanopterin + Glycine + H2O (R09099, EC 2.1.2.1). Catalysed by glycine hydroxymethyltransferase: HPSA20_0204.
Uroporphyrinogen I <=> Coproporphyrinogen I. Uroporphyrinogen I <=> Coproporphyrinogen I + 4 CO2 (R04972, EC 4.1.1.37). Catalysed by uroporphyrinogen decarboxylase: hemE.
Hydroxyproline <=> L-1-Pyrroline-3-hydroxy-5-carboxylate. Hydroxyproline + NAD+ <=> L-1-Pyrroline-3-hydroxy-5-carboxylate + NADH + H+ (R03291, EC 1.5.1.2). Catalysed by pyrroline-5-carboxylate reductase: proC.
Hydroxyproline <=> L-1-Pyrroline-3-hydroxy-5-carboxylate. Hydroxyproline + NADP+ <=> L-1-Pyrroline-3-hydroxy-5-carboxylate + NADPH + H+ (R03293, EC 1.5.1.2). Catalysed by pyrroline-5-carboxylate reductase: proC.
alpha-D-Ribose 1-phosphate <=> D-Ribose 5-phosphate (R01057, EC 5.4.2.2, 5.4.2.7). Catalysed by phosphopentomutase: deoB (HPSA20_1264); phosphomannomutase / phosphoglucomutase: HPSA20_1378.
UMP <=> UTP. UTP + H2O <=> UMP + Diphosphate (R00662, EC 3.6.1.-). Catalysed by nucleoside triphosphate pyrophosphatase: maf.
UMP <=> Uridine. UMP + H2O <=> Uridine + Orthophosphate (R00963, EC 3.1.3.5). Catalysed by 5'/3'-nucleotidase: surE.
Thiamin diphosphate <=> Thiamin triphosphate. Thiamin diphosphate + ADP <=> Thiamin triphosphate + AMP (R11319, EC 2.7.4.3). Catalysed by adenylate kinase: HPSA20_0641.
2-Polyprenyl-6-methoxy-1,4-benzoquinone <=> 2-Polyprenyl-3-methyl-6-methoxy-1,4-benzoquinone. 2-Polyprenyl-6-methoxy-1,4-benzoquinone + S-Adenosyl-L-methionine <=> 2-Polyprenyl-3-methyl-6-methoxy-1,4-benzoquinone + S-Adenosyl-L-homocysteine (R08774). Catalysed by demethylmenaquinone methyltransferase / 2-methoxy-6-polyprenyl-1,4-benzoquinol methylase: HPSA20_1547.
meso-2,6-Diaminoheptanedioate <=> UDP-N-acetylmuramoyl-L-alanyl-gamma-D-glutamyl-meso-2,6-diaminopimelate. ATP + UDP-N-acetylmuramoyl-L-alanyl-D-glutamate + meso-2,6-Diaminoheptanedioate <=> ADP + Orthophosphate + UDP-N-acetylmuramoyl-L-alanyl-gamma-D-glutamyl-meso-2,6-diaminopimelate (R02788, EC 6.3.2.13). Catalysed by UDP-N-acetylmuramoyl-L-alanyl-D-glutamate--2,6-diaminopimelate ligase: murE (HPSA20_1558).
UDP-N-acetylmuramoyl-L-alanyl-gamma-D-glutamyl-meso-2,6-diaminopimelate <=> UDP-N-acetylmuramoyl-L-alanyl-D-glutamyl-6-carboxy-L-lysyl-D-alanyl-D-alanine. ATP + UDP-N-acetylmuramoyl-L-alanyl-gamma-D-glutamyl-meso-2,6-diaminopimelate + D-Alanyl-D-alanine <=> ADP + Orthophosphate + UDP-N-acetylmuramoyl-L-alanyl-D-glutamyl-6-carboxy-L-lysyl-D-alanyl-D-alanine (R04617, EC 6.3.2.10). Catalysed by UDP-N-acetylmuramoyl-tripeptide--D-alanyl-D-alanine ligase: HPSA20_0779.
UDP-N-acetylmuramoyl-L-alanyl-D-glutamyl-6-carboxy-L-lysyl-D-alanyl-D-alanine <=> Undecaprenyl-diphospho-N-acetylmuramoyl-L-alanyl-D-glutamyl-meso-2,6-diaminopimeloyl-D-alanyl-D-alanine. UDP-N-acetylmuramoyl-L-alanyl-D-glutamyl-6-carboxy-L-lysyl-D-alanyl-D-alanine + di-trans,poly-cis-Undecaprenyl phosphate <=> UMP + Undecaprenyl-diphospho-N-acetylmuramoyl-L-alanyl-D-glutamyl-meso-2,6-diaminopimeloyl-D-alanyl-D-alanine (R05630, EC 2.7.8.13). Catalysed by phospho-N-acetylmuramoyl-pentapeptide-transferase: mraY (HPSA20_0526).
Undecaprenyl-diphospho-N-acetylmuramoyl-L-alanyl-D-glutamyl-meso-2,6-diaminopimeloyl-D-alanyl-D-alanine <=> Undecaprenyl-diphospho-N-acetylmuramoyl-(N-acetylglucosamine)-L-alanyl-D-glutamyl-meso-2,6-diaminopimeloyl-D-alanyl-D-alanine. Undecaprenyl-diphospho-N-acetylmuramoyl-L-alanyl-D-glutamyl-meso-2,6-diaminopimeloyl-D-alanyl-D-alanine + UDP-N-acetyl-alpha-D-glucosamine <=> Undecaprenyl-diphospho-N-acetylmuramoyl-(N-acetylglucosamine)-L-alanyl-D-glutamyl-meso-2,6-diaminopimeloyl-D-alanyl-D-alanine + UDP (R05032, EC 2.4.1.227). Catalysed by UDP-N-acetylglucosamine--N-acetylmuramyl-(pentapeptide) pyrophosphoryl-undecaprenol N-acetylglucosamine transferase: murG (HPSA20_1236).
(Indol-3-yl)acetamide <=> Indole-3-acetate. (Indol-3-yl)acetamide + H2O <=> Indole-3-acetate + Ammonia (R03096, EC 3.5.1.4). Catalysed by amidase: HPSA20_0327.
3-Hydroxyanthranilate <=> Cinnavalininate. 2 3-Hydroxyanthranilate + 4 Oxygen <=> Cinnavalininate + 2 Superoxide + 2 Hydrogen peroxide + 2 H+ (R02670, EC 1.11.1.6). Catalysed by catalase: HPSA20_0517, HPSA20_0925.
Nicotinate D-ribonucleotide <=> Nicotinate D-ribonucleoside. Nicotinate D-ribonucleotide + H2O <=> Nicotinate D-ribonucleoside + Orthophosphate (R03346, EC 3.1.3.5). Catalysed by 5'/3'-nucleotidase: surE.
Nicotinate D-ribonucleoside <=> Nicotinate. Nicotinate D-ribonucleoside + Orthophosphate <=> Nicotinate + alpha-D-Ribose 1-phosphate + H+ (R02295, EC 2.4.2.1). Catalysed by purine-nucleoside phosphorylase: deoD.
NAD+ <=> NADP+. ATP + NAD+ <=> ADP + NADP+ (R00104, EC 2.7.1.23). Catalysed by NAD+ kinase: HPSA20_1621.
NAD+ <=> Nicotinamide. NAD+ + Histone N6-acetyl-L-lysine + H2O <=> Nicotinamide + Histone-L-lysine + O-Acetyl-ADP-ribose + H+ (R10633, EC 2.3.1.286). Catalysed by NAD-dependent protein deacetylase/lipoamidase: HPSA20_1362.
NAD+ <=> Nicotinamide. NAD+ + Protein N6-acetyl-L-lysine + H2O <=> Nicotinamide + Protein lysine + O-Acetyl-ADP-ribose + H+ (R10634, EC 2.3.1.286). Catalysed by NAD-dependent protein deacetylase/lipoamidase: HPSA20_1362.
dGDP <=> dGMP. ATP + dGMP <=> ADP + dGDP (R02090, EC 2.7.4.8). Catalysed by guanylate kinase: gmk.
L-Alanine <=> Pyruvate. L-Alanine + NAD+ + H2O <=> Pyruvate + Ammonia + NADH + H+ (R00396, EC 1.4.1.1). Catalysed by alanine dehydrogenase: HPSA20_1617.
L-Alanine <=> D-Alanine (R00401, EC 5.1.1.1). Catalysed by alanine racemase: alr (HPSA20_0995).
4-Guanidinobutanamide <=> 4-Guanidinobutanoate. 4-Guanidinobutanamide + H2O <=> 4-Guanidinobutanoate + Ammonia (R03180, EC 3.5.1.4). Catalysed by amidase: HPSA20_0327.
Indole <=> L-Tryptophan. L-Serine + Indole <=> L-Tryptophan + H2O (R00674, EC 4.2.1.20). Catalysed by tryptophan synthase alpha chain: trpA; tryptophan synthase beta chain: trpB.
O-Phospho-L-serine <=> L-Cysteine. O-Phospho-L-serine + Hydrogen sulfide <=> L-Cysteine + Orthophosphate (R07274, EC 2.5.1.47). Catalysed by cysteine synthase: HPSA20_0125.
Thiamine <=> 5-(2-Hydroxyethyl)-4-methylthiazole + 4-Amino-5-hydroxymethyl-2-methylpyrimidine. Thiamine + H2O <=> 4-Amino-5-hydroxymethyl-2-methylpyrimidine + 5-(2-Hydroxyethyl)-4-methylthiazole + H+ (R02133, EC 3.5.99.2). Catalysed by thiaminase (transcriptional activator TenA): HPSA20_1392.
4-Amino-5-aminomethyl-2-methylpyrimidine <=> 4-Amino-5-hydroxymethyl-2-methylpyrimidine. 4-Amino-5-aminomethyl-2-methylpyrimidine + H2O <=> 4-Amino-5-hydroxymethyl-2-methylpyrimidine + Ammonia (R09993, EC 3.5.99.2). Catalysed by thiaminase (transcriptional activator TenA): HPSA20_1392.
dTTP <=> dTMP. dTTP + H2O <=> dTMP + Diphosphate (R11323, EC 3.6.1.-). Catalysed by nucleoside triphosphate pyrophosphatase: maf.
Thymidine <=> dTMP. dTMP + H2O <=> Thymidine + Orthophosphate (R01569, EC 3.1.3.5). Catalysed by 5'/3'-nucleotidase: surE.
7,8-Diaminononanoate <=> 8-Amino-7-(carboxyamino)nonanoate. 7,8-Diaminononanoate + CO2 <=> 8-Amino-7-(carboxyamino)nonanoate (R12933, EC 6.3.3.3). Catalysed by dethiobiotin synthetase: bioD.
Biotin <=> Biotinyl-5'-AMP. ATP + Biotin <=> Diphosphate + Biotinyl-5'-AMP (R01074, EC 6.3.4.15). Catalysed by BirA family transcriptional regulator, biotin operon repressor / biotin---[acetyl-CoA-carboxylase] ligase: HPSA20_1218.
Biotinyl-5'-AMP <=> Holo-[carboxylase]. Biotinyl-5'-AMP + Apo-[carboxylase] <=> AMP + Holo-[carboxylase] (R05145, EC 6.3.4.15). Catalysed by BirA family transcriptional regulator, biotin operon repressor / biotin---[acetyl-CoA-carboxylase] ligase: HPSA20_1218.
Urea <=> HCO3-. Urea + 2 H2O <=> HCO3- + 2 Ammonia (R13420, EC 3.5.1.5). Catalysed by urease subunit alpha: ureC (HPSA20_0083); urease subunit gamma/beta: ureB (HPSA20_0084).
HCO3- <=> CO2. HCO3- + H+ <=> CO2 + H2O (R10092, EC 4.2.1.1). Catalysed by carbonic anhydrase: HPSA20_0005; carbonic anhydrase: HPSA20_1274.
Reduced FMN <=> Prenylated FMNH2. Dimethylallyl phosphate + Reduced FMN <=> Prenylated FMNH2 + Orthophosphate (R11225, EC 2.5.1.129). Catalysed by flavin prenyltransferase: HPSA20_1540.
Trimethylamine <=> Trimethylamine N-oxide. Trimethylamine + 2 Ferricytochrome c + H2O <=> Trimethylamine N-oxide + 2 Ferrocytochrome c + 2 H+ (R02560, EC 1.7.2.3). Catalysed by trimethylamine-N-oxide reductase (cytochrome c): HPSA20_1077.
Molybdoenzyme molybdenum cofactor <=> Guanylyl molybdenum cofactor. Molybdoenzyme molybdenum cofactor + GTP <=> Guanylyl molybdenum cofactor + Diphosphate (R11581, EC 2.7.7.77). Catalysed by molybdenum cofactor guanylyltransferase: HPSA20_0811.
Propanoate <=> Propanoyl phosphate. ATP + Propanoate <=> ADP + Propanoyl phosphate (R01353, EC 2.7.2.1). Catalysed by acetate kinase: ackA.
Agmatine <=> N-Carbamoylputrescine. Agmatine + H2O <=> N-Carbamoylputrescine + Ammonia (R01416, EC 3.5.3.12). Catalysed by agmatine deiminase: HPSA20_0055.
N-Carbamoylputrescine <=> Putrescine. N-Carbamoylputrescine + H2O <=> Putrescine + CO2 + Ammonia (R01152, EC 3.5.1.53). Catalysed by N-carbamoylputrescine amidase: HPSA20_0799.
Agmatine <=> N1-[(S)-3-amino-3-carboxypropyl]agmatine. N1-[(S)-3-amino-3-carboxypropyl]agmatine + NADP+ + H2O <=> Agmatine + L-Aspartate 4-semialdehyde + NADPH + H+ (R13291, EC 1.5.1.55). Catalysed by carboxyaminopropylagmatine dehydrogenase: HPSA20_1573.
N1-[(S)-3-amino-3-carboxypropyl]agmatine <=> N1-(3-Aminopropyl)agmatine. N1-[(S)-3-amino-3-carboxypropyl]agmatine <=> N1-(3-Aminopropyl)agmatine + CO2 (R13284, EC 4.1.1.127). Catalysed by carboxyaminopropylagmatine decarboxylase: nspC (HPSA20_0029).
L-Glutamate 5-semialdehyde <=> L-Glutamate. L-Glutamate 5-semialdehyde + NAD+ + H2O <=> L-Glutamate + NADH + H+ (R00245, EC 1.2.1.88). Catalysed by RHH-type transcriptional regulator, proline utilization regulon repressor / proline dehydrogenase / delta 1-pyrroline-5-carboxylate dehydrogenase: HPSA20_0065.
sn-Glycerol 3-phosphate <=> Glycerone phosphate. sn-Glycerol 3-phosphate + NAD+ <=> Glycerone phosphate + NADH + H+ (R00842, EC 1.1.1.94). Catalysed by glycerol-3-phosphate dehydrogenase (NAD(P)+): HPSA20_1022.
sn-Glycerol 3-phosphate <=> Glycerone phosphate. sn-Glycerol 3-phosphate + NADP+ <=> Glycerone phosphate + NADPH + H+ (R00844, EC 1.1.1.94). Catalysed by glycerol-3-phosphate dehydrogenase (NAD(P)+): HPSA20_1022.
sn-Glycerol 3-phosphate <=> 1-Acyl-sn-glycerol 3-phosphate. Acyl phosphate + sn-Glycerol 3-phosphate <=> 1-Acyl-sn-glycerol 3-phosphate + Orthophosphate (R12241, EC 2.3.1.275). Catalysed by acyl phosphate:glycerol-3-phosphate acyltransferase: plsY (HPSA20_1575).
1-Organyl-2-lyso-sn-glycero-3-phosphocholine <=> 1-Radyl-2-acyl-sn-glycero-3-phosphocholine. 1-Radyl-2-acyl-sn-glycero-3-phosphocholine + H2O <=> 1-Organyl-2-lyso-sn-glycero-3-phosphocholine + Carboxylate (R07387, EC 3.1.1.4). Catalysed by phospholipase A1/A2: HPSA20_0532.
1,2-Diacyl-sn-glycerol <=> Phosphatidate. ATP + 1,2-Diacyl-sn-glycerol <=> ADP + Phosphatidate (R02240, EC 2.7.1.107). Catalysed by diacylglycerol kinase (ATP): HPSA20_0731.
CDP-diacylglycerol <=> Phosphatidylglycerophosphate. CDP-diacylglycerol + sn-Glycerol 3-phosphate <=> CMP + Phosphatidylglycerophosphate (R01801, EC 2.7.8.5). Catalysed by CDP-diacylglycerol---glycerol-3-phosphate 3-phosphatidyltransferase: pgsA (HPSA20_0479).
Phosphatidylglycerophosphate <=> Phosphatidylglycerol. Phosphatidylglycerophosphate + H2O <=> Phosphatidylglycerol + Orthophosphate (R02029, EC 3.1.3.27). Catalysed by phosphatidylglycerophosphatase A: HPSA20_0776.
D-Glucose 6-phosphate <=> D-Glucose. ATP + D-Glucose <=> ADP + D-Glucose 6-phosphate (R00299, EC 2.7.1.2). Catalysed by glucokinase: glk.
D-Glucose 6-phosphate <=> D-Fructose 6-phosphate (R00771, EC 5.3.1.9). Catalysed by glucose-6-phosphate isomerase: HPSA20_1247.
Glutathione <=> Cys-Gly. Glutathione + H2O <=> Cys-Gly + L-Glutamate (R00494, EC 3.4.19.13). Catalysed by gamma-glutamyltranspeptidase / glutathione hydrolase: ggt (HPSA20_1195).
Cys-Gly <=> Glycine + L-Cysteine. Cys-Gly + H2O <=> L-Cysteine + Glycine (R00899, EC 3.4.11.1). Catalysed by leucyl aminopeptidase: HPSA20_0584.
Glutathione <=> (5-L-Glutamyl)-L-amino acid. Glutathione + L-Amino acid <=> Cys-Gly + (5-L-Glutamyl)-L-amino acid (R01262, EC 2.3.2.2). Catalysed by gamma-glutamyltranspeptidase / glutathione hydrolase: ggt.
R-S-Glutathione <=> R-S-Cysteinylglycine. R-S-Glutathione + H2O <=> R-S-Cysteinylglycine + L-Glutamate (R03916, EC 2.3.2.2). Catalysed by gamma-glutamyltranspeptidase / glutathione hydrolase: ggt.
R-S-Cysteinylglycine <=> S-Substituted L-cysteine. R-S-Cysteinylglycine + H2O <=> S-Substituted L-cysteine + Glycine (R04951, EC 3.4.11.1). Catalysed by leucyl aminopeptidase: HPSA20_0584.
L-Fuculose 1-phosphate <=> Glycerone phosphate. L-Fuculose 1-phosphate <=> Glycerone phosphate + (S)-Lactaldehyde (R02262, EC 4.1.2.17). Catalysed by L-fuculose-phosphate aldolase: HPSA20_0130.
Nitroalkane <=> Nitrite. Ethylnitronate + Oxygen + Reduced FMN <=> Acetaldehyde + Nitrite + FMN + H2O (R00025, EC 1.13.12.16). Catalysed by nitronate monooxygenase: HPSA20_0816.
4-Hydroxy-2-oxoglutarate <=> Glyoxylate. 4-Hydroxy-2-oxoglutarate <=> Pyruvate + Glyoxylate (R00470, EC 4.1.3.42). Catalysed by 2-dehydro-3-deoxyphosphogluconate aldolase / (4S)-4-hydroxy-2-oxoglutarate aldolase: eda.
L-Asparagine <=> L-Aspartate. L-Asparagine + H2O <=> L-Aspartate + Ammonia (R00485, EC 3.5.1.1). Catalysed by L-asparaginase: HPSA20_0757.
Formamide <=> Ammonia. Formamide + H2O <=> Formate + Ammonia (R00524, EC 3.5.1.49). Catalysed by formamidase: HPSA20_1334.
ITP <=> IDP. ATP + IDP <=> ADP + ITP (R00722, EC 2.7.4.6). Catalysed by nucleoside-diphosphate kinase: HPSA20_0218.
Ethanol <=> Acetaldehyde. Ethanol + NADP+ <=> Acetaldehyde + NADPH + H+ (R00746, EC 1.1.1.2). Catalysed by alcohol dehydrogenase (NADP+): HPSA20_1177, HPSA20_1618.
Acyl-[acyl-carrier protein] <=> trans-2,3-Dehydroacyl-[acyl-carrier protein]. Acyl-[acyl-carrier protein] + NADP+ <=> trans-2,3-Dehydroacyl-[acyl-carrier protein] + NADPH + H+ (R01404, EC 1.3.1.10). Catalysed by enoyl-[acyl-carrier protein] reductase I: HPSA20_0215.
Deoxycytidine <=> dCMP. dCMP + H2O <=> Deoxycytidine + Orthophosphate (R01664, EC 3.1.3.5). Catalysed by 5'/3'-nucleotidase: surE.
(R)-S-Lactoylglutathione <=> (R)-Lactate. (R)-S-Lactoylglutathione + H2O <=> Glutathione + (R)-Lactate (R01736, EC 3.1.2.6). Catalysed by hydroxyacylglutathione hydrolase: HPSA20_0861.
Arachidonate <=> Phosphatidylcholine. Phosphatidylcholine + H2O <=> 1-Acyl-sn-glycero-3-phosphocholine + Arachidonate (R01317, EC 3.1.1.4). Catalysed by phospholipase A1/A2: HPSA20_0532.
Nicotinamide-beta-riboside <=> Nicotinamide. Nicotinamide-beta-riboside + Orthophosphate <=> Nicotinamide + alpha-D-Ribose 1-phosphate (R02294, EC 2.4.2.1). Catalysed by purine-nucleoside phosphorylase: deoD.
Nicotinamide-beta-riboside <=> Nicotinamide D-ribonucleotide. Nicotinamide D-ribonucleotide + H2O <=> Nicotinamide-beta-riboside + Orthophosphate (R02323, EC 3.1.3.5). Catalysed by 5'/3'-nucleotidase: surE.
Nicotinamide D-ribonucleotide <=> NAD+. ATP + Nicotinamide D-ribonucleotide <=> Diphosphate + NAD+ (R00137, EC 2.7.7.18). Catalysed by nicotinate-nucleotide adenylyltransferase: nadD.
Deoxyuridine <=> dUMP. dUMP + H2O <=> Deoxyuridine + Orthophosphate (R02102, EC 3.1.3.5). Catalysed by 5'/3'-nucleotidase: surE.
Deoxyuridine <=> Uracil. Deoxyuridine + Orthophosphate <=> Uracil + 2-Deoxy-D-ribose 1-phosphate (R02484, EC 2.4.2.1). Catalysed by purine-nucleoside phosphorylase: deoD.
beta-D-Fructose 6-phosphate <=> alpha-D-Glucose 6-phosphate. alpha-D-Glucose 6-phosphate <=> beta-D-Fructose 6-phosphate (R02740, EC 5.3.1.9). Catalysed by glucose-6-phosphate isomerase: HPSA20_1247.
2-Deoxy-D-ribose 1-phosphate <=> 2-Deoxy-D-ribose 5-phosphate (R02749, EC 5.4.2.7). Catalysed by phosphopentomutase: deoB.
3-Oxoacyl-[acyl-carrier protein] <=> (3R)-3-Hydroxyacyl-[acyl-carrier protein]. (3R)-3-Hydroxyacyl-[acyl-carrier protein] + NADP+ <=> 3-Oxoacyl-[acyl-carrier protein] + NADPH + H+ (R02767, EC 1.1.1.100). Catalysed by 3-oxoacyl-[acyl-carrier protein] reductase: fabG.
(3R)-3-Hydroxyacyl-[acyl-carrier protein] <=> trans-2,3-Dehydroacyl-[acyl-carrier protein]. (3R)-3-Hydroxyacyl-[acyl-carrier protein] <=> trans-2,3-Dehydroacyl-[acyl-carrier protein] + H2O (R10208, EC 4.2.1.59). Catalysed by 3-hydroxyacyl-[acyl-carrier-protein] dehydratase: fabZ.
UDP-N-acetylmuramoyl-L-alanine <=> UDP-N-acetylmuramoyl-L-alanyl-D-glutamate. ATP + UDP-N-acetylmuramoyl-L-alanine + D-Glutamate <=> ADP + Orthophosphate + UDP-N-acetylmuramoyl-L-alanyl-D-glutamate (R02783, EC 6.3.2.9). Catalysed by UDP-N-acetylmuramoylalanine--D-glutamate ligase: murD (HPSA20_0527).
UDP-N-acetylmuramoyl-L-alanyl-gamma-D-glutamyl-L-lysine <=> UDPMurNAc(oyl-L-Ala-D-gamma-Glu-L-Lys-D-Ala-D-Ala). ATP + UDP-N-acetylmuramoyl-L-alanyl-gamma-D-glutamyl-L-lysine + D-Alanyl-D-alanine <=> ADP + Orthophosphate + UDPMurNAc(oyl-L-Ala-D-gamma-Glu-L-Lys-D-Ala-D-Ala) (R04573, EC 6.3.2.10). Catalysed by UDP-N-acetylmuramoyl-tripeptide--D-alanyl-D-alanine ligase: HPSA20_0779.
UDPMurNAc(oyl-L-Ala-D-gamma-Glu-L-Lys-D-Ala-D-Ala) <=> MurAc(oyl-L-Ala-D-gamma-Glu-L-Lys-D-Ala-D-Ala)-diphospho-undecaprenol. UDPMurNAc(oyl-L-Ala-D-gamma-Glu-L-Lys-D-Ala-D-Ala) + di-trans,poly-cis-Undecaprenyl phosphate <=> UMP + MurAc(oyl-L-Ala-D-gamma-Glu-L-Lys-D-Ala-D-Ala)-diphospho-undecaprenol (R05629, EC 2.7.8.13). Catalysed by phospho-N-acetylmuramoyl-pentapeptide-transferase: mraY.
MurAc(oyl-L-Ala-D-gamma-Glu-L-Lys-D-Ala-D-Ala)-diphospho-undecaprenol <=> Undecaprenyl-diphospho-N-acetylmuramoyl-(N-acetylglucosamine)-L-alanyl-gamma-D-glutamyl-L-lysyl-D-alanyl-D-alanine. MurAc(oyl-L-Ala-D-gamma-Glu-L-Lys-D-Ala-D-Ala)-diphospho-undecaprenol + UDP-N-acetyl-alpha-D-glucosamine <=> Undecaprenyl-diphospho-N-acetylmuramoyl-(N-acetylglucosamine)-L-alanyl-gamma-D-glutamyl-L-lysyl-D-alanyl-D-alanine + UDP (R05662, EC 2.4.1.227). Catalysed by UDP-N-acetylglucosamine--N-acetylmuramyl-(pentapeptide) pyrophosphoryl-undecaprenol N-acetylglucosamine transferase: murG.
Pantetheine <=> Pantetheine 4'-phosphate. ATP + Pantetheine <=> ADP + Pantetheine 4'-phosphate (R02971, EC 2.7.1.33). Catalysed by type III pantothenate kinase: coaX.
UDP-N-acetylmuramoyl-L-alanine <=> UDP-N-acetylmuramate. ATP + UDP-N-acetylmuramate + L-Alanine <=> ADP + Orthophosphate + UDP-N-acetylmuramoyl-L-alanine (R03193, EC 6.3.2.8). Catalysed by UDP-N-acetylmuramate--alanine ligase: murC (HPSA20_0649).
2',3'-Cyclic AMP <=> 3'-AMP. 2',3'-Cyclic AMP + H2O <=> 3'-AMP (R03537, EC 3.1.4.16). Catalysed by 2',3'-cyclic-nucleotide 2'-phosphodiesterase / 3'-nucleotidase: HPSA20_0393.
3'-AMP <=> Adenosine. 3'-AMP + H2O <=> Adenosine + Orthophosphate (R01562, EC 3.1.3.6). Catalysed by 2',3'-cyclic-nucleotide 2'-phosphodiesterase / 3'-nucleotidase: HPSA20_0393; 5'/3'-nucleotidase: surE.
2',3'-Cyclic UMP <=> 3'-UMP. 2',3'-Cyclic UMP + H2O <=> 3'-UMP (R03538, EC 3.1.4.16). Catalysed by 2',3'-cyclic-nucleotide 2'-phosphodiesterase / 3'-nucleotidase: HPSA20_0393.
3'-UMP <=> Uridine. 3'-UMP + H2O <=> Uridine + Orthophosphate (R01877, EC 3.1.3.6). Catalysed by 2',3'-cyclic-nucleotide 2'-phosphodiesterase / 3'-nucleotidase: HPSA20_0393; 5'/3'-nucleotidase: surE.
Carbamate <=> Carbamoyl phosphate. ATP + Carbamate <=> ADP + Carbamoyl phosphate (R01395, EC 6.3.5.5). Catalysed by carbamoyl-phosphate synthase large subunit: carB.
D-Allose 6-phosphate <=> D-Allulose 6-phosphate (R09030, EC 5.3.1.6). Catalysed by ribose 5-phosphate isomerase B: rpiB.
Selenophosphoric acid <=> L-Selenocysteinyl-tRNA(Sec). L-Seryl-tRNA(Sec) + Selenophosphoric acid <=> L-Selenocysteinyl-tRNA(Sec) + Orthophosphate (R08219, EC 2.9.1.1). Catalysed by L-seryl-tRNA(Ser) seleniumtransferase: HPSA20_1580.
Linoleate <=> Phosphatidylcholine. Phosphatidylcholine + H2O <=> 1-Acyl-sn-glycero-3-phosphocholine + Linoleate (R07064, EC 3.1.1.4). Catalysed by phospholipase A1/A2: HPSA20_0532.
Glutaminyl-tRNA <=> L-Glutamyl-tRNA(Gln). Glutaminyl-tRNA + L-Glutamate + Orthophosphate + ADP <=> L-Glutamyl-tRNA(Gln) + L-Glutamine + ATP + H2O (R03905, EC 6.3.5.7). Catalysed by aspartyl-tRNA(Asn)/glutamyl-tRNA(Gln) amidotransferase subunit A: gatA (HPSA20_0882); aspartyl-tRNA(Asn)/glutamyl-tRNA(Gln) amidotransferase subunit B: gatB (HPSA20_0687); aspartyl-tRNA(Asn)/glutamyl-tRNA(Gln) amidotransferase subunit C: gatC (HPSA20_1037).
L-Glutamyl-tRNA(Gln) <=> L-Glutamate. ATP + L-Glutamate + tRNA(Gln) <=> AMP + Diphosphate + L-Glutamyl-tRNA(Gln) (R03651, EC 6.1.1.24). Catalysed by nondiscriminating glutamyl-tRNA synthetase: HPSA20_0671.
2',3'-Cyclic CMP <=> 3'-CMP. 2',3'-Cyclic CMP + H2O <=> 3'-CMP (R03929, EC 3.1.4.16). Catalysed by 2',3'-cyclic-nucleotide 2'-phosphodiesterase / 3'-nucleotidase: HPSA20_0393.
3'-CMP <=> Cytidine. 3'-CMP + H2O <=> Cytidine + Orthophosphate (R02370, EC 3.1.3.6). Catalysed by 2',3'-cyclic-nucleotide 2'-phosphodiesterase / 3'-nucleotidase: HPSA20_0393; 5'/3'-nucleotidase: surE.
L-Selenocystathionine <=> Selenohomocysteine. L-Selenocystathionine + H2O <=> Selenohomocysteine + Ammonia + Pyruvate (R04941, EC 4.4.1.13). Catalysed by cysteine-S-conjugate beta-lyase: HPSA20_0124.
L-Selenomethionine <=> Selenomethionyl-tRNA(Met). ATP + L-Selenomethionine + tRNA(Met) <=> AMP + Diphosphate + Selenomethionyl-tRNA(Met) (R04773, EC 6.1.1.10). Catalysed by methionyl-tRNA synthetase: metG (HPSA20_1065).
2',3'-Cyclic GMP <=> Guanosine 3'-phosphate. 2',3'-Cyclic GMP + H2O <=> Guanosine 3'-phosphate (R05135, EC 3.1.4.16). Catalysed by 2',3'-cyclic-nucleotide 2'-phosphodiesterase / 3'-nucleotidase: HPSA20_0393.
Guanosine 3'-phosphate <=> Guanosine. Guanosine 3'-phosphate + H2O <=> Guanosine + Orthophosphate (R02148, EC 3.1.3.6). Catalysed by 2',3'-cyclic-nucleotide 2'-phosphodiesterase / 3'-nucleotidase: HPSA20_0393; 5'/3'-nucleotidase: surE.
1-(1-Alkenyl)-sn-glycero-3-phosphoethanolamine <=> O-1-Alk-1-enyl-2-acyl-sn-glycero-3-phosphoethanolamine. O-1-Alk-1-enyl-2-acyl-sn-glycero-3-phosphoethanolamine + H2O <=> 1-(1-Alkenyl)-sn-glycero-3-phosphoethanolamine + Carboxylate (R07379, EC 3.1.1.4). Catalysed by phospholipase A1/A2: HPSA20_0532.
L-Allothreonine <=> L-2-Amino-3-oxobutanoic acid. L-Allothreonine + NADP+ <=> L-2-Amino-3-oxobutanoic acid + NADPH + H+ (R10851, EC 1.1.1.381). Catalysed by 3-hydroxy acid dehydrogenase / malonic semialdehyde reductase: HPSA20_1169.
(S)-2-Aminobutanoate <=> 2-Oxobutanoate. (S)-2-Aminobutanoate + 2-Oxoglutarate <=> 2-Oxobutanoate + L-Glutamate (R10991, EC 2.6.1.42). Catalysed by branched-chain amino acid aminotransferase: ilvE.
H. pylori KDO2-lipid IVA <=> Stearoyl-KDO2-lipid IVA. Octadecanoyl-[acyl-carrier protein] + H. pylori KDO2-lipid IVA <=> Stearoyl-KDO2-lipid IVA + Acyl-carrier protein (R12193, EC 2.3.1.-). Catalysed by Kdo2-lipid IVA lauroyltransferase/acyltransferase: HPSA20_0311.
Stearoyl-KDO2-lipid IVA <=> H. pylori KDO2-lipid A. Tetradecanoyl-[acp] + Stearoyl-KDO2-lipid IVA <=> H. pylori KDO2-lipid A + Acyl-carrier protein (R12194, EC 2.3.1.-). Catalysed by Kdo2-lipid IVA 3' secondary acyltransferase: HPSA20_0301.
Acyl-[acyl-carrier protein] <=> Acyl phosphate. Acyl-[acyl-carrier protein] + Orthophosphate <=> Acyl phosphate + Acyl-carrier protein (R12240, EC 2.3.1.274). Catalysed by phosphate acyltransferase: plsX (HPSA20_0221).
Acyl-[acyl-carrier protein] + Malonyl-[acyl-carrier protein] <=> 3-Oxoacyl-[acyl-carrier protein] + CO2 + Acyl-carrier protein (R02768, EC 2.3.1.179). Catalysed by 3-oxoacyl-[acyl-carrier-protein] synthase II: fabF.

Other genes on the map:
ccoN (HPSA20_0164): cytochrome c oxidase, cbb3-type, subunit I [K00404; EC 7.1.1.9]
ccoO (HPSA20_0165): cytochrome c oxidase, cbb3-type, subunit II [K00405]
ccoP (HPSA20_0167): cytochrome c oxidase, cbb3-type, subunit III [K00406]
HPSA20_0166: cytochrome c oxidase, cbb3-type, CcoQ subunit [K00407]
petA (HPSA20_1701): ubiquinol-cytochrome c reductase, iron-sulfur subunit [K00411; EC 7.1.1.8]
HPSA20_1702: cytochrome b family protein [K00412]
HPSA20_1703: cytochrome c family protein [K00413]
atpB (HPSA20_0880): ATP synthase F0, A subunit [K02108]
HPSA20_1214: ATP synthase B/B' CF family protein [K02109]
HPSA20_1215: ATP synthase B/B' CF family protein [K02109]
HPSA20_1305: ATP synthase subunit C family protein [K02110]
atpA (HPSA20_1212): ATP synthase F1, alpha subunit [K02111; EC 7.1.2.2, 7.2.2.1]
atpD (HPSA20_1210): ATP synthase F1, beta subunit [K02112; EC 7.1.2.2, 7.2.2.1]
HPSA20_1213: ATP synthase delta (OSCP) subunit [K02113]
atpC (HPSA20_1209): ATP synthase F1, epsilon subunit [K02114]
atpG (HPSA20_1211): ATP synthase F1, gamma subunit [K02115]
rfaC (HPSA20_0310): lipopolysaccharide heptosyltransferase I [K02841; EC 2.4.99.23]
rfaF (HPSA20_1277): lipopolysaccharide heptosyltransferase II [K02843; EC 2.4.99.24]
HPSA20_0454: O-Antigen ligase family protein [K02847; EC 2.4.99.26]
HPSA20_0179: glycosyl transferase 8 family protein [K03279; EC 2.4.1.58]
HPSA20_1465: glycosyl transferase 8 family protein [K03279; EC 2.4.1.58]
HPSA20_1709: penicillin binding transpeptidase domain protein [K03587; EC 3.4.16.4]
HPSA20_0615: penicillin-binding, 1A family protein [K05366; EC 2.4.99.28, 3.4.16.4]
mrdA (HPSA20_1721): penicillin-binding protein 2 [K05515; EC 3.4.16.4]
HPSA20_1321: cytochrome c family protein [K08738]

Name of this pathway: Metabolic pathways - Helicobacter pylori SouthAfrica20
KEGG pathway hpys01100

Modules complete in this genome:
Cysteine biosynthesis, serine => cysteine (M00021)
Shikimate pathway, phosphoenolpyruvate + erythrose-4P => chorismate (M00022)
Tryptophan biosynthesis, chorismate => tryptophan (M00023)
Adenine ribonucleotide biosynthesis, IMP => ADP,ATP (M00049)
Guanine ribonucleotide biosynthesis, IMP => GDP,GTP (M00050)
Pyrimidine ribonucleotide biosynthesis, UMP => UDP/UTP,CDP/CTP (M00052)
Cytochrome c oxidase, cbb3-type (M00156)
Deoxyribonucleotide biosynthesis, ADP/GDP/CDP/UDP => dATP/dGTP/dCTP/dUTP (M00053)
CMP-KDO biosynthesis, ribulose-5P => CMP-KDO (M00063)
ADP-LDmanHep biosynthesis, sedoheptulose-7P => ADP-LDmanHep (M00064)
NADH:quinone oxidoreductase, prokaryotes (M00144)
Citrate cycle, first carbon oxidation, oxaloacetate => 2-oxoglutarate (M00010)
PRPP biosynthesis, ribose-5P => PRPP (M00005)
Pentose phosphate pathway, non-oxidative phase, fructose-6P => ribose-5P (M00007)
Entner-Doudoroff pathway, glucose-6P => glyceraldehyde-3P + pyruvate (M00008)
Threonine biosynthesis, aspartate => homoserine => threonine (M00018)
Coenzyme A biosynthesis, pantothenate => CoA (M00120)
Heme biosynthesis, plants and bacteria, glutamate => heme (M00121)
Biotin biosynthesis, pimeloyl-ACP/CoA => biotin (M00123)
Cytochrome bc1 complex respiratory unit (M00151)
UDP-Glc biosynthesis, Glc => UDP-Glc (M00549)
F-type ATPase, prokaryotes and chloroplasts (M00157)
Phosphate acetyltransferase-acetate kinase pathway, acetyl-CoA => acetate (M00579)
Fatty acid biosynthesis, initiation (M00082)
Fatty acid biosynthesis, elongation (M00083)
Pyruvate oxidation, pyruvate => acetyl-CoA (M00307)
Phosphatidylethanolamine (PE) biosynthesis, PA => PS => PE (M00093)
KDO2-lipid A biosynthesis, Raetz pathway, non-LpxL-LpxM type (M00866)
KDO2-lipid A modification pathway (M00867)
Molybdenum cofactor biosynthesis, GTP => molybdenum cofactor (M00880)
Menaquinone biosynthesis, modified futalosine pathway (M00931)
Pyrimidine deoxyribonucleotide biosynthesis, UDP => dTTP (M00938)
Proline degradation, proline => glutamate (M00970)
UDP-GlcNAc biosynthesis, prokaryotes, Fru-6P => UDP-GlcNAc (M00909)
Thiamine salvage pathway, HMP/HET => TMP (M00899)
UDP-MurNAc biosynthesis, Fru-6P => UDP-MurNAc (M00995)
GDP-L-Fuc biosynthesis, GDP-Man => GDP-L-Fuc (M01016)
PreQ1 biosynthesis, GTP => 7-Aminomethyl-7-deazaguanine (M00988)

Related pathways:
Glycolysis / Gluconeogenesis; Citrate cycle (TCA cycle); Pentose phosphate pathway; Pentose and glucuronate interconversions; Fructose and mannose metabolism; Galactose metabolism; Fatty acid biosynthesis; Fatty acid degradation; Mycolic acid biosynthesis; Secondary bile acid biosynthesis; Ubiquinone and other terpenoid-quinone biosynthesis; Oxidative phosphorylation; Arginine biosynthesis; Purine metabolism; Pyrimidine metabolism; Alanine, aspartate and glutamate metabolism; Glycine, serine and threonine metabolism; Monobactam biosynthesis; Cysteine and methionine metabolism; Valine, leucine and isoleucine degradation; Valine, leucine and isoleucine biosynthesis; Lysine biosynthesis; Arginine and proline metabolism; Phenylalanine metabolism; Benzoate degradation; Tryptophan metabolism; Phenylalanine, tyrosine and tryptophan biosynthesis; Novobiocin biosynthesis; beta-Alanine metabolism; Taurine and hypotaurine metabolism; Selenocompound metabolism; Cyanoamino acid metabolism; D-Amino acid metabolism; Glutathione metabolism; Starch and sucrose metabolism; Amino sugar and nucleotide sugar metabolism; Streptomycin biosynthesis; Lipopolysaccharide biosynthesis; O-Antigen nucleotide sugar biosynthesis; Exopolysaccharide biosynthesis; Peptidoglycan biosynthesis; Teichoic acid biosynthesis; Glycerolipid metabolism; Glycerophospholipid metabolism; Ether lipid metabolism; alpha-Linolenic acid metabolism; Pyruvate metabolism; Aminobenzoate degradation; Glyoxylate and dicarboxylate metabolism; Propanoate metabolism; Styrene degradation; Butanoate metabolism; One carbon pool by folate; Methane metabolism; Carbon fixation by Calvin cycle; Other carbon fixation pathways; Thiamine metabolism; Riboflavin metabolism; Vitamin B6 metabolism; Nicotinate and nicotinamide metabolism; Pantothenate and CoA biosynthesis; Biotin metabolism; Folate biosynthesis; Porphyrin metabolism; Terpenoid backbone biosynthesis; Nitrogen metabolism; Sulfur metabolism; Biosynthesis of various plant secondary metabolites
